iMM904 (cselig/COBRApy_tools), a genome-scale metabolic model of Saccharomyces cerevisiae S288C: subsystems with one or two reactions

- 1 3 beta D Glucan + H2O -> D Glucose in the cytosol. Endo 1 3 beta glucan glucohydrase (EC 3.2.1.58), encoded by BGL2.
- 1 3 beta D Glucan + H2O -> D Glucose in the extra_organism. Exo 1 3 beta glucan glucohydrase (EC 3.2.1.58), encoded by SPR1 or EXG2 or EXG1.
Subsystem: Starch and Sucrose Metabolism

- L Asparagine + H2O -> L Aspartate + Ammonium in the cytosol. L asparaginase (EC 3.5.1.1), encoded by ASP1.
- L Asparagine + H2O -> L Aspartate + Ammonium in the extra_organism. L asparaginase extracellular (EC 3.5.1.1), encoded by ASP3-4 or ASP3-3 or ASP3-2 or ASP3-1.
Subsystem: Asparagine metabolism

- S Formylglutathione + H2O <-> Formate + Reduced glutathione + H in the cytosol. S Formylglutathione hydralase (EC 3.1.2.12), encoded by YJL068C.
- Formate + Nicotinamide adenine dinucleotide -> CO2 + Nicotinamide adenine dinucleotide reduced in the cytosol. formate dehydrogenase (EC 1.2.1.2), encoded by FDH1 or FDH2 or YPL276W.
Subsystem: Methane Metabolism

- Acetyl CoA + Glyoxylate + H2O -> Coenzyme A + H + L Malate in the cytosol. malate synthase (EC 4.1.3.2), encoded by DAL7 or MLS1.
Subsystem: Anaplerotic Reactions

- 2 Oxoglutarate + O2 + Taurine -> Aminoacetaldehyde + CO2 + H + Sulfite + Succinate in the cytosol. Taurine dioxygenase (EC 1.14.11.17), encoded by JLP1.
Subsystem: Taurine Metabolism